uracil degradation I (reductive) in an organism or community that the file does not name
Subsystem of BV (cumbof/muODE), a genome-scale metabolic model of an organism or community that the file does not name. It holds 8 reactions and 3 genes.

1. N-Carbamoyl-beta-alanine amidohydrolase, EC 3.5.1.6
   2 H+ + H2O + 3-Ureidopropanoate => CO2 + NH3 + beta-Alanine  (cytosol)
   Genes: CP000139_1_2287 or CP000139_1_3256
   KEGG R00905; MetaNetX MNXR96347

2. 5,6-Dihydrouracil:NADP+ oxidoreductase, EC 1.3.1.2
   NADP + Hydrouracil <=> H+ + NADPH + Uracil  (cytosol)
   Genes: CP000139_1_4035
   KEGG R00978; MetaNetX MNXR97814

3. 5,6-Dihydrothymine:NADP+ oxidoreductase, EC 1.3.1.2
   NADP + Dihydrothymine <=> H+ + NADPH + Thymine  (cytosol)
   Genes: CP000139_1_4035
   MetaNetX MNXR97815

4. 3-Ureidoisobutyrate amidohydrolase, EC 3.5.1.6
   2 H+ + H2O + 3-Ureidoisobutyrate => CO2 + NH3 + 3-Aminoisobutanoate  (cytosol)
   Genes: CP000139_1_2287 or CP000139_1_3256

5. 5,6-dihydro-5-fluorouracil:NADP+ 5-oxidoreductase, EC 1.3.1.2
   H+ + NADPH + 5-FU <=> NADP + 5-Fluorodihydrouracil  (cytosol)
   Genes: CP000139_1_4035
   KEGG R08226; MetaNetX MNXR95070

6. alpha-fluoro-beta-ureidopropionic acid amidohydrolase, EC 3.5.1.6
   2 H+ + H2O + 2-Fluoro-3-ureidopropionic acid => CO2 + NH3 + alpha-Fluoro-beta-alanine  (cytosol)
   Genes: CP000139_1_2287 or CP000139_1_3256
   KEGG R08228; MetaNetX MNXR95504

7. 3-Ureidoisobutyrate amidohydrolase, EC 3.5.1.6
   2 H+ + H2O + 3-Ureidoisobutyrate => CO2 + NH3 + D-3-Amino-isobutanoate  (cytosol)
   Genes: CP000139_1_2287 or CP000139_1_3256

8. 3-Ureidoisobutyrate amidohydrolase, EC 3.5.1.6
   2 H+ + H2O + 3-Ureidoisobutyrate => CO2 + NH3 + L-3-Amino-isobutyrate  (cytosol)
   Genes: CP000139_1_2287 or CP000139_1_3256